Transport in an organism or community that the file does not name (part 2 of 2)
Subsystem of combined_model (LewisLabUCSD/celegans_reconciliation), a genome-scale metabolic model of an organism or community that the file does not name. It holds 442 reactions and 16 genes.

reaction | equation | compartment | EC | gene rule | PMID
TCM0099: dGDP and dCDP transport | dGDP [cytosol] + dCDP [mitochondrion] → dCDP [cytosol] + dGDP [mitochondrion] | several | - | ND | -
TCM0091: ATP and dCDP transport | ATP [mitochondrion] + dCDP [cytosol] → ATP [cytosol] + dCDP [mitochondrion] | several | - | ND | -
TCM0153: dTTP and dCDP transport | dTTP [cytosol] + dCDP [mitochondrion] → dCDP [cytosol] + dTTP [mitochondrion] | several | - | ND | -
TCM0110: dUDP and dCDP transport | dCDP [cytosol] + dUDP [mitochondrion] → dUDP [cytosol] + dCDP [mitochondrion] | several | - | ND | -
TCM0150: dUTP and dCDP transport | dUTP [cytosol] + dCDP [mitochondrion] → dCDP [cytosol] + dUTP [mitochondrion] | several | - | ND | -
TCM0083: dGDP and dCDP transport | dCDP [cytosol] + dGDP [mitochondrion] → dGDP [cytosol] + dCDP [mitochondrion] | several | - | ND | -
TCM0127: dGTP and dCDP transport | dGTP [cytosol] + dCDP [mitochondrion] → dCDP [cytosol] + dGTP [mitochondrion] | several | - | ND | -
TCM0161: ADP and dCDP transport | ADP [mitochondrion] + dCDP [cytosol] → ADP [cytosol] + dCDP [mitochondrion] | several | - | ND | -
TCM0125: dUDP and dCDP transport | dUDP [cytosol] + dCDP [mitochondrion] → dCDP [cytosol] + dUDP [mitochondrion] | several | - | ND | -
TCM0114: dUDP and dGDP transport | dGDP [cytosol] + dUDP [mitochondrion] → dUDP [cytosol] + dGDP [mitochondrion] | several | - | ND | -
TCM0218: dGDP and dATP transport | dATP [cytosol] + dGDP [mitochondrion] → dGDP [cytosol] + dATP [mitochondrion] | several | - | ND | -
TCM0140: dGDP and ATP transport | ATP [mitochondrion] + dGDP [cytosol] → ATP [cytosol] + dGDP [mitochondrion] | several | - | ND | -
TCM0098: dGDP and dGTP transport | dGTP [cytosol] + dGDP [mitochondrion] → dGDP [cytosol] + dGTP [mitochondrion] | several | - | ND | -
TCM0172: dTDP and dGDP transport | dGDP [cytosol] + dTDP [mitochondrion] → dTDP [cytosol] + dGDP [mitochondrion] | several | - | ND | -
TCM0188: dGDP and dCTP transport | dCTP [cytosol] + dGDP [mitochondrion] → dGDP [cytosol] + dCTP [mitochondrion] | several | - | ND | -
TCM0221: dUTP and dGDP transport | dUTP [cytosol] + dGDP [mitochondrion] → dGDP [cytosol] + dUTP [mitochondrion] | several | - | ND | -
TCM0076: dUDP and dGDP transport | dUDP [cytosol] + dGDP [mitochondrion] → dGDP [cytosol] + dUDP [mitochondrion] | several | - | ND | -
TCM0200: dUDP and dGTP transport | dGTP [cytosol] + dUDP [mitochondrion] → dUDP [cytosol] + dGTP [mitochondrion] | several | - | ND | -
TCM0087: dUDP and ADP transport | ADP [mitochondrion] + dUDP [cytosol] → ADP [cytosol] + dUDP [mitochondrion] | several | - | ND | -
TCM0154: dUDP and dUTP transport | dUTP [cytosol] + dUDP [mitochondrion] → dUDP [cytosol] + dUTP [mitochondrion] | several | - | ND | -
TCM0187: dUDP and ATP transport | ATP [mitochondrion] + dUDP [cytosol] → ATP [cytosol] + dUDP [mitochondrion] | several | - | ND | -
TCM0137: dUDP and dCTP transport | dCTP [cytosol] + dUDP [mitochondrion] → dUDP [cytosol] + dCTP [mitochondrion] | several | - | ND | -
TCM0131: dTTP and dUDP transport | dTTP [cytosol] + dUDP [mitochondrion] → dUDP [cytosol] + dTTP [mitochondrion] | several | - | ND | -
TCM0105: dTDP and dGDP transport | dTDP [cytosol] + dGDP [mitochondrion] → dGDP [cytosol] + dTDP [mitochondrion] | several | - | ND | -
TCM0082: dTDP and dUTP transport | dUTP [cytosol] + dTDP [mitochondrion] → dTDP [cytosol] + dUTP [mitochondrion] | several | - | ND | -
TCM0088: dTDP and ADP transport | ADP [mitochondrion] + dTDP [cytosol] → ADP [cytosol] + dTDP [mitochondrion] | several | - | ND | -
TCM0160: dTDP and dTTP transport | dTTP [cytosol] + dTDP [mitochondrion] → dTDP [cytosol] + dTTP [mitochondrion] | several | - | ND | -
TCM0163: dTDP and dCDP transport | dTDP [cytosol] + dCDP [mitochondrion] → dCDP [cytosol] + dTDP [mitochondrion] | several | - | ND | -
TCM0070: dTDP and dGTP transport | dGTP [cytosol] + dTDP [mitochondrion] → dTDP [cytosol] + dGTP [mitochondrion] | several | - | ND | -
TCM0220: dATP and dCDP transport | dATP [cytosol] + dCDP [mitochondrion] → dCDP [cytosol] + dATP [mitochondrion] | several | - | ND | -
TCM0184: dCDP and dCTP transport | dCTP [cytosol] + dCDP [mitochondrion] → dCDP [cytosol] + dCTP [mitochondrion] | several | - | ND | -
TCM0080: dTTP and ATP transport | ATP [mitochondrion] + dTTP [cytosol] → ATP [cytosol] + dTTP [mitochondrion] | several | - | ND | -
TCE1156: Sucrose transport | Sucrose [extracellular space] → Sucrose [cytosol] | several | - | ND | -
TCE1158: NMN transport | NMN [extracellular space] → NMN [cytosol] | several | - | ND | -
TCM1072: NMN transport | NMN [cytosol] ⇌ NMN [mitochondrion] | several | - | ND | -
TCM0158: Superoxide anion transport | Superoxide anion [cytosol] ⇌ Superoxide anion [mitochondrion] | several | - | ND | -
TCE0605: Inosine transport | Inosine [extracellular space] ⇌ Inosine [cytosol] | several | - | ND | -
TCM0129: Inosine transport | Inosine [cytosol] ⇌ Inosine [mitochondrion] | several | - | ND | -
TCE0768: globoside  transport | globoside [cytosol] ⇌ globoside [extracellular space] | several | - | ND | -
TCE0600: 5-Hydroxy-L-tryptophan transport | 2 ATP [cytosol] + 2 H2O [cytosol] + 3 5-Hydroxy-L-tryptophan [cytosol] → 2 ADP [cytosol] + 2 H+ [cytosol] + 2 Phosphate [cytosol] + 3 5-Hydroxy-L-tryptophan [extracellular space] | several | - | ND | -
TCE0766: Nicotinamide transport | Nicotinamide [extracellular space] → Nicotinamide [cytosol] | several | - | ND | -
TCM0126: dUTP and ATP transport | ATP [mitochondrion] + dUTP [cytosol] → ATP [cytosol] + dUTP [mitochondrion] | several | - | ND | -
TCM0084: pentaglutamyl folate (THF) transport | pentaglutamyl folate (THF) [mitochondrion] → pentaglutamyl folate (THF) [cytosol] | several | - | ND | -
TCE0332: Maltose transport | Maltose [extracellular space] ⇌ Maltose [cytosol] | several | - | ND | -
TCE1208: L-Arginine transport | L-Arginine [extracellular space] ⇌ L-Arginine [cytosol] | several | - | ND | -
TCM0094: L-Arginine transport | L-Arginine [cytosol] ⇌ L-Arginine [mitochondrion] | several | - | ND | -
TCE0338: D-Galactose transport | D-Galactose [extracellular space] ⇌ D-Galactose [cytosol] | several | - | ND | -
TCE1204: Glycolaldehyde transport | Glycolaldehyde [extracellular space] ⇌ Glycolaldehyde [cytosol] | several | - | ND | -
TCM1062: Glycolaldehyde transport | Glycolaldehyde [cytosol] ⇌ Glycolaldehyde [mitochondrion] | several | - | ND | -
TCE1206: D-Glucosamine 6-phosphate transport | D-Glucosamine 6-phosphate [extracellular space] ⇌ D-Glucosamine 6-phosphate [cytosol] | several | - | ND | -
TCE0784: Cytidine transport | Cytidine [extracellular space] ⇌ Cytidine [cytosol] | several | - | ND | -
TCM0173: Cytidine transport | Cytidine [cytosol] ⇌ Cytidine [mitochondrion] | several | - | ND | -
TCE0781: Norepinephrine transport | Norepinephrine [extracellular space] ⇌ Norepinephrine [cytosol] | several | - | ND | -
TCE0788: Deoxyguanosine transport | Deoxyguanosine [extracellular space] ⇌ Deoxyguanosine [cytosol] | several | - | ND | -
TCM0168: Deoxyguanosine transport | Deoxyguanosine [cytosol] ⇌ Deoxyguanosine [mitochondrion] | several | - | ND | -
TCE1117: L-Aspartate transport | L-Aspartate [extracellular space] ⇌ L-Aspartate [cytosol] | several | - | ND | -
TCM1097: L-Aspartate transport | L-Aspartate [cytosol] ⇌ L-Aspartate [mitochondrion] | several | - | ND | -
TCM0075: L-Aspartate and 3-Sulfino-L-alanine transport | L-Aspartate [cytosol] + 3-Sulfino-L-alanine [mitochondrion] ⇌ L-Aspartate [mitochondrion] + 3-Sulfino-L-alanine [cytosol] | several | - | ND | -
TCE0346: Sodium and Selenate transport | 3 Sodium [extracellular space] + Selenate [extracellular space] ⇌ Selenate [cytosol] + 3 Sodium [cytosol] | several | - | ND | -
TCE0345: Thymidine transport | Thymidine [extracellular space] → Thymidine [cytosol] | several | - | ND | -
TCM0213: Thymidine transport | Thymidine [cytosol] ⇌ Thymidine [mitochondrion] | several | - | ND | -
TCE1296: tetradecanoate (n-C14:0) transport | tetradecanoate (n-C14:0) [extracellular space] → tetradecanoate (n-C14:0) [cytosol] | several | - | ND | -
TCE1297: L-Alanine transport | L-Alanine [extracellular space] ⇌ L-Alanine [cytosol] | several | - | ND | -
TCM5030: alanine transport into mitochondria | L-Alanine [cytosol] → L-Alanine [mitochondrion] | several | - | ND | -
TCE0424: D-Mannose transport | D-Mannose [extracellular space] ⇌ D-Mannose [cytosol] | several | - | ND | -
TCM1292: Phosphate transport | Phosphate [cytosol] ⇌ Phosphate [mitochondrion] | several | - | ND | -
TCE0521: L-Tyrosine transport | L-Tyrosine [extracellular space] ⇌ L-Tyrosine [cytosol] | several | - | ND | -
TCM1082: L-Tyrosine transport | L-Tyrosine [cytosol] ⇌ L-Tyrosine [mitochondrion] | several | - | ND | -
TCE0644: 2-Hydroxybutyrate transport | 2-Hydroxybutyrate [extracellular space] ⇌ 2-Hydroxybutyrate [cytosol] | several | - | ND | -
TCM1061: Indole-3-acetate transport | Indole-3-acetate [cytosol] ⇌ Indole-3-acetate [mitochondrion] | several | - | ND | -
TCM1063: Indole-3-acetaldehyde transport | Indole-3-acetaldehyde [cytosol] ⇌ Indole-3-acetaldehyde [mitochondrion] | several | - | ND | -
TCM1069: 5,10-Methylenetetrahydrofolate transport | 5,10-Methylenetetrahydrofolate [cytosol] ⇌ 5,10-Methylenetetrahydrofolate [mitochondrion] | several | - | ND | -
TCM0162: Thiocyanate transport | Thiocyanate [mitochondrion] → Thiocyanate [cytosol] | several | - | ND | -
TCE0487: Thiocyanate transport | Thiocyanate [cytosol] → Thiocyanate [extracellular space] | several | - | ND | -
TCM0165: ADP and dCTP transport | ADP [mitochondrion] + dCTP [cytosol] → ADP [cytosol] + dCTP [mitochondrion] | several | - | ND | -
TCE0735: L-Cysteine transport | L-Cysteine [extracellular space] ⇌ L-Cysteine [cytosol] | several | - | ND | -
TCM5027: cysteine transport to mitochondria | L-Cysteine [cytosol] → L-Cysteine [mitochondrion] | several | - | ND | -
TCE0732: Deoxyadenosine transport | Deoxyadenosine [extracellular space] ⇌ Deoxyadenosine [cytosol] | several | - | ND | -
TCE0739: ADPribose transport | ADPribose [extracellular space] → ADPribose [cytosol] | several | - | ND | -
TCM0149: ATP and dCTP transport | ATP [mitochondrion] + dCTP [cytosol] → ATP [cytosol] + dCTP [mitochondrion] | several | - | ND | -
TCE0825: Peptidyl-L-lysine transport | Peptidyl-L-lysine [extracellular space] ⇌ Peptidyl-L-lysine [cytosol] | several | - | ND | -
TCE2003: Histone-L-Lysine transport | Histone-L-Lysine [extracellular space] ⇌ Histone-L-Lysine [cytosol] | several | - | ND | -
TCM1091: S-Adenosyl-L-homocysteine transport | S-Adenosyl-L-homocysteine [cytosol] ⇌ S-Adenosyl-L-homocysteine [mitochondrion] | several | - | ND | -
TCM1096: O-Acetylcarnitine and L-Carnitine transport | L-Carnitine [mitochondrion] + O-Acetylcarnitine [cytosol] → L-Carnitine [cytosol] + O-Acetylcarnitine [mitochondrion] | several | - | ND | -
TCM1098: (S)-3-Methyl-2-oxopentanoate transport | (S)-3-Methyl-2-oxopentanoate [cytosol] ⇌ (S)-3-Methyl-2-oxopentanoate [mitochondrion] | several | - | ND | -
TCE0460: Ceramide 1-phosphate transport | ceramide 1-phosphate [cytosol] ⇌ ceramide 1-phosphate [extracellular space] | several | - | ND | -
TCE0464: Histamine transport | Histamine [extracellular space] ⇌ Histamine [cytosol] | several | - | ND | -
TCM1027: 3alpha,7alpha,12alpha-Trihydroxy-5beta-cholestanoate transport | 3alpha,7alpha,12alpha-Trihydroxy-5beta-cholestanoate [mitochondrion] ⇌ 3alpha,7alpha,12alpha-Trihydroxy-5beta-cholestanoate [cytosol] | several | - | ND | -
TCE1298: D-Xylose transport | D-Xylose [extracellular space] ⇌ D-Xylose [cytosol] | several | - | ND | -
TCE0417: Taurine and Sodium transport | 2 Sodium [extracellular space] + Taurine [extracellular space] ⇌ Taurine [cytosol] + 2 Sodium [cytosol] | several | - | ND | -
TCE0416: 3-Methylimidazoleacetic acid transport | 3-Methylimidazoleacetic acid [cytosol] ⇌ 3-Methylimidazoleacetic acid [extracellular space] | several | - | ND | -
TCE0414: Serotonin transport | Serotonin [extracellular space] ⇌ Serotonin [cytosol] | several | - | ND | -
TCE1148: Oxidized glutathione transport | Oxidized glutathione [extracellular space] → Oxidized glutathione [cytosol] | several | - | ND | -
TCE1149: S-Adenosyl-L-methionine transport | S-Adenosyl-L-methionine [extracellular space] → S-Adenosyl-L-methionine [cytosol] | several | - | ND | -
TCM1067: S-Adenosyl-L-methionine transport | S-Adenosyl-L-methionine [cytosol] ⇌ S-Adenosyl-L-methionine [mitochondrion] | several | - | ND | -
TCE0779: Adenosine transport | Adenosine [extracellular space] ⇌ Adenosine [cytosol] | several | - | ND | -
TCM0185: Adenosine transport | Adenosine [cytosol] ⇌ Adenosine [mitochondrion] | several | - | ND | -
TCE0674: Pyruvate transport | Pyruvate [extracellular space] ⇌ Pyruvate [cytosol] | several | - | ND | -
TCM1280: Pyruvate transport | Pyruvate [cytosol] ⇌ Pyruvate [mitochondrion] | several | - | ND | -
TCE0772: Guanosine transport | Guanosine [extracellular space] ⇌ Guanosine [cytosol] | several | - | ND | -
TCM0197: Guanosine transport | Guanosine [cytosol] ⇌ Guanosine [mitochondrion] | several | - | ND | -
TCE0777: 7-alpha,27-Dihydroxycholesterol transport | 7-alpha,27-Dihydroxycholesterol [cytosol] ⇌ 7-alpha,27-Dihydroxycholesterol [extracellular space] | several | - | ND | -
TCE0333: Adenine transport | Adenine [extracellular space] ⇌ Adenine [cytosol] | several | - | ND | -
TCM1053: Adenine transport | Adenine [cytosol] ⇌ Adenine [mitochondrion] | several | - | ND | -
TCE0574: 1-Methylnicotinamide transport | ATP [cytosol] + H2O [cytosol] + 1-Methylnicotinamide [cytosol] → ADP [cytosol] + H+ [cytosol] + Phosphate [cytosol] + 1-Methylnicotinamide [extracellular space] | several | - | ND | -
TCE0576: Vaccenic acid transport | Vaccenic acid [extracellular space] ⇌ Vaccenic acid [cytosol] | several | - | ND | -
TCE0571: 3,4-Dihydroxyphenylethyleneglycol transport | 3,4-Dihydroxyphenylethyleneglycol [cytosol] ⇌ 3,4-Dihydroxyphenylethyleneglycol [extracellular space] | several | - | ND | -
TCE0573: Deoxyuridine transport | Deoxyuridine [extracellular space] ⇌ Deoxyuridine [cytosol] | several | - | ND | -
TCM0134: Formaldehyde transport | Formaldehyde [mitochondrion] ⇌ Formaldehyde [cytosol] | several | - | ND | -
TCE0706: Acetoacetate transport | Acetoacetate [extracellular space] ⇌ Acetoacetate [cytosol] | several | - | ND | -
TCM0072: Acetoacetate transport | Acetoacetate [cytosol] ⇌ Acetoacetate [mitochondrion] | several | - | ND | -
TCE1211: L-Asparagine transport | L-Asparagine [extracellular space] ⇌ L-Asparagine [cytosol] | several | - | ND | -
TCM1070: L-Asparagine transport | L-Asparagine [cytosol] ⇌ L-Asparagine [mitochondrion] | several | - | ND | -
TCE1194: L-Threonine transport | L-Threonine [extracellular space] ⇌ L-Threonine [cytosol] | several | - | ND | -
TCM1089: L-Threonine transport | L-Threonine [cytosol] ⇌ L-Threonine [mitochondrion] | several | - | ND | -
TCE1192: Spermine transport | Spermine [extracellular space] → Spermine [cytosol] | several | - | ND | -
TCM0183: Glyoxylate transport | Glyoxylate [cytosol] ⇌ Glyoxylate [mitochondrion] | several | - | ND | -
TCE0795: taurocholic acid transport | taurocholic acid [extracellular space] ⇌ taurocholic acid [cytosol] | several | - | ND | -
TCE0797: D-Alanine transport | D-Alanine [extracellular space] ⇌ D-Alanine [cytosol] | several | - | ND | -
TCE0392: D-Ribose transport | D-Ribose [extracellular space] ⇌ D-Ribose [cytosol] | several | - | ND | -
TCM1102: D-Erythrose 4-phosphate transport | D-Erythrose 4-phosphate [cytosol] ⇌ D-Erythrose 4-phosphate [mitochondrion] | several | - | ND | -
TCM1101: CMP transport | CMP [cytosol] ⇌ CMP [mitochondrion] | several | - | ND | -
TCM1107: Oxaloacetate transport | Oxaloacetate [cytosol] ⇌ Oxaloacetate [mitochondrion] | several | - | ND | -
TCM1104: Dihydroneopterin transport | Dihydroneopterin [cytosol] ⇌ Dihydroneopterin [mitochondrion] | several | - | ND | -
TCM1109: 4-Hydroxy-2-oxoglutarate transport | 4-Hydroxy-2-oxoglutarate [cytosol] ⇌ 4-Hydroxy-2-oxoglutarate [mitochondrion] | several | - | ND | -
TCE0395: Dopamine transport | Dopamine [extracellular space] ⇌ Dopamine [cytosol] | several | - | ND | -
TCE0437: retinoyl glucuronide transport | retinoyl glucuronide [cytosol] → retinoyl glucuronide [extracellular space] | several | - | ND | -
TCE0352: arachidonic acid transport | arachidonic acid [extracellular space] ⇌ arachidonic acid [cytosol] | several | - | ND | -
TCE0453: Uridine transport | Uridine [extracellular space] ⇌ Uridine [cytosol] | several | - | ND | -
TCM0189: Uridine transport | Uridine [cytosol] ⇌ Uridine [mitochondrion] | several | - | ND | -
TCE0450: Pyridoxal transport | Pyridoxal [extracellular space] ⇌ Pyridoxal [cytosol] | several | - | ND | -
TCE0358: Sphingosine 1-phosphate transport | Sphingosine 1-phosphate [cytosol] ⇌ Sphingosine 1-phosphate [extracellular space] | several | - | ND | -
TCE1309: L-Arabinose transport | L-Arabinose [extracellular space] ⇌ L-Arabinose [cytosol] | several | - | ND | -
TCE0531: L-Leucine transport | L-Leucine [extracellular space] ⇌ L-Leucine [cytosol] | several | - | ND | -
TCM0117: L-Leucine transport | L-Leucine [cytosol] ⇌ L-Leucine [mitochondrion] | several | - | ND | -
TCE0533: 5-Methyltetrahydrofolate transport | 5-Methyltetrahydrofolate [extracellular space] ⇌ 5-Methyltetrahydrofolate [cytosol] | several | - | ND | -
TCM1035: 5-Methyltetrahydrofolate transport | 5-Methyltetrahydrofolate [cytosol] ⇌ 5-Methyltetrahydrofolate [mitochondrion] | several | - | ND | -
TCM1078: trans-4-Hydroxy-L-proline transport | trans-4-Hydroxy-L-proline [cytosol] ⇌ trans-4-Hydroxy-L-proline [mitochondrion] | several | - | ND | -
TCE1170: Spermidine transport | Spermidine [extracellular space] → Spermidine [cytosol] | several | - | ND | -
TCM1077: Dihydroxyacetone phosphate transport | Dihydroxyacetone phosphate [mitochondrion] → Dihydroxyacetone phosphate [cytosol] | several | - | ND | -
TCE1179: L-Arabinitol transport | L-Arabinitol [extracellular space] ⇌ L-Arabinitol [cytosol] | several | - | ND | -
TCM0170: 4-Methyl-2-oxopentanoate transport | 4-Methyl-2-oxopentanoate [cytosol] → 4-Methyl-2-oxopentanoate [mitochondrion] | several | - | ND | -
TCM0174: heptaglutamyl folate (THF) transport | heptaglutamyl folate (THF) [mitochondrion] → heptaglutamyl folate (THF) [cytosol] | several | - | ND | -
TCM0176: Protoheme transport | Protoheme [mitochondrion] ⇌ Protoheme [cytosol] | several | - | ND | -
TCM0177: L-3-Amino-isobutanoate transport | L-3-Amino-isobutanoate [mitochondrion] → L-3-Amino-isobutanoate [cytosol] | several | - | ND | -
TCE0475: L-3-Amino-isobutanoate transport | L-3-Amino-isobutanoate [cytosol] → L-3-Amino-isobutanoate [extracellular space] | several | - | ND | -
TCE0743: cAMP transport | ATP [cytosol] + H2O [cytosol] + cAMP [cytosol] → ADP [cytosol] + H+ [cytosol] + Phosphate [cytosol] + cAMP [extracellular space] | several | - | ND | -
TCE0745: Deoxyribose transport | Deoxyribose [extracellular space] ⇌ Deoxyribose [cytosol] | several | - | ND | -
TCM0077: Coenzyme A transport | CoA [cytosol] ⇌ CoA [mitochondrion] | several | - | ND | -
TCE0587: Acetylcholine transport | 2 ATP [cytosol] + 2 H2O [cytosol] + 3 Acetylcholine [cytosol] → 2 ADP [cytosol] + 2 H+ [cytosol] + 2 Phosphate [cytosol] + 3 Acetylcholine [extracellular space] | several | - | ND | -
TCE0586: sphingosylphosphorylcholine  transport | sphingosylphosphorylcholine [cytosol] ⇌ sphingosylphosphorylcholine [extracellular space] | several | - | ND | -
TCE0627: Superoxide anion transport | Superoxide anion [cytosol] ⇌ Superoxide anion [extracellular space] | several | - | ND | -
TCE1312: H2O transport | H2O [extracellular space] ⇌ H2O [cytosol] | several | - | ND | -
TCE1311: Acetate transport | Acetate [extracellular space] ⇌ Acetate [cytosol] | several | - | ND | -
TCM0190: Acetate transport | Acetate [cytosol] ⇌ Acetate [mitochondrion] | several | - | ND | -
TCE1310: CO2 transport | CO2 [extracellular space] ⇌ CO2 [cytosol] | several | - | ND | -
TCE0389: myo-Inositol transport | myo-Inositol [extracellular space] ⇌ myo-Inositol [cytosol] | several | - | ND | -
TCE0694: L-Ascorbate transport | L-Ascorbate [extracellular space] ⇌ L-Ascorbate [cytosol] | several | - | ND | -
TCE0697: beta-Alanine transport | ATP [cytosol] + H2O [cytosol] + 3 beta-Alanine [cytosol] → ADP [cytosol] + H+ [cytosol] + Phosphate [cytosol] + 3 beta-Alanine [extracellular space] | several | - | ND | -
TCE0699: Phosphatidylserine (bacteria) transport | ATP [cytosol] + H2O [cytosol] + Phosphatidylserine (bacteria) [extracellular space] → ADP [cytosol] + H+ [cytosol] + Phosphate [cytosol] + Phosphatidylserine (bacteria) [cytosol] | several | - | ND | -
TCM0124: Phosphatidylserine (bacteria) transport | ATP [cytosol] + H2O [cytosol] + Phosphatidylserine (bacteria) [cytosol] → ADP [cytosol] + H+ [cytosol] + Phosphate [cytosol] + Phosphatidylserine (bacteria) [mitochondrion] | several | - | ND | -
TCM2006: Phosphatidylserine (bacteria) transport | Phosphatidylserine (bacteria) [cytosol] ⇌ Phosphatidylserine (bacteria) [mitochondrion] | several | - | ND | -
TCE2005: Phosphatidylserine transport | ATP [cytosol] + H2O [cytosol] + Phosphatidylserine [extracellular space] → ADP [cytosol] + H+ [cytosol] + Phosphate [cytosol] + Phosphatidylserine [cytosol] | several | - | ND | -
TCM2002: Phosphatidylserine transport | ATP [cytosol] + H2O [cytosol] + Phosphatidylserine [cytosol] → ADP [cytosol] + H+ [cytosol] + Phosphate [cytosol] + Phosphatidylserine [mitochondrion] | several | - | ND | -
TCM1036: Phosphatidylserine transport | Phosphatidylserine [cytosol] ⇌ Phosphatidylserine [mitochondrion] | several | - | ND | -
TCM0316: 27-Hydroxycholesterol transport | 27-Hydroxycholesterol [cytosol] ⇌ 27-Hydroxycholesterol [mitochondrion] | several | - | ND | -
TCM0317: 7alpha,12alpha-Dihydroxycholest-4-en-3-one transport | 7alpha,12alpha-Dihydroxycholest-4-en-3-one [mitochondrion] ⇌ 7alpha,12alpha-Dihydroxycholest-4-en-3-one [cytosol] | several | - | ND | -
TCM1033: 4-Hydroxybenzoate transport | 4-Hydroxybenzoate [cytosol] ⇌ 4-Hydroxybenzoate [mitochondrion] | several | - | ND | -
TCM1031: Ammonium transport | Ammonium [cytosol] ⇌ Ammonium [mitochondrion] | several | - | ND | -
TCM1037: 3-(4-Hydroxyphenyl)pyruvate transport | 3-(4-Hydroxyphenyl)pyruvate [cytosol] ⇌ 3-(4-Hydroxyphenyl)pyruvate [mitochondrion] | several | - | ND | -
TCM1034: 3-Methyl-2-oxobutanoate transport | 3-Methyl-2-oxobutanoate [cytosol] ⇌ 3-Methyl-2-oxobutanoate [mitochondrion] | several | - | ND | -
TCM1039: Pantetheine 4'-phosphate transport | Pantetheine 4-phosphate [cytosol] ⇌ Pantetheine 4-phosphate [mitochondrion] | several | - | ND | -
TCE0401: androsterone glucuronide transport | ATP [cytosol] + H2O [cytosol] + androsterone glucuronide [cytosol] → ADP [cytosol] + H+ [cytosol] + Phosphate [cytosol] + androsterone glucuronide [extracellular space] | several | - | ND | -
TCE1133: Adenosine 3',5'-bisphosphate transport | Adenosine 3,5-bisphosphate [extracellular space] ⇌ Adenosine 3,5-bisphosphate [cytosol] | several | - | ND | -
TCM1095: Adenosine 3',5'-bisphosphate transport | Adenosine 3,5-bisphosphate [cytosol] ⇌ Adenosine 3,5-bisphosphate [mitochondrion] | several | - | ND | -
TCE1132: Mixed transport | ATP [cytosol] + H2O [cytosol] → ADP [cytosol] + Phosphate [cytosol] + H+ [extracellular space] | several | - | ND | -
TCE1130: Melibiose transport | Melibiose [extracellular space] → Melibiose [cytosol] | several | - | ND | -
TCE1137: L-Serine transport | L-Serine [extracellular space] ⇌ L-Serine [cytosol] | several | - | ND | -
TCM1085: L-Serine transport | L-Serine [cytosol] ⇌ L-Serine [mitochondrion] | several | - | ND | -
TCE0660: Methylglyoxal transport | Methylglyoxal [cytosol] → Methylglyoxal [extracellular space] | several | - | ND | -
TCE0662: Sodium transport | Sodium [extracellular space] ⇌ Sodium [cytosol] | several | - | ND | -
TCM1042: Quinolinate transport | Quinolinate [cytosol] ⇌ Quinolinate [mitochondrion] | several | - | ND | -
TCE0542: L-Tryptophan transport | L-Tryptophan [extracellular space] ⇌ L-Tryptophan [cytosol] | several | - | ND | -
TCM1051: L-Tryptophan transport | L-Tryptophan [cytosol] ⇌ L-Tryptophan [mitochondrion] | several | - | ND | -
TCE0544: Hypoxanthine transport | Hypoxanthine [extracellular space] ⇌ Hypoxanthine [cytosol] | several | - | ND | -
TCM0108: Phosphatidylcholine transport | ATP [cytosol] + H2O [cytosol] + Phosphatidylcholine [mitochondrion] → ADP [cytosol] + H+ [cytosol] + Phosphate [cytosol] + Phosphatidylcholine [cytosol] | several | - | ND | -
TCE0560: Phosphatidylcholine transport | ATP [cytosol] + H2O [cytosol] + Phosphatidylcholine [cytosol] ⇌ ADP [cytosol] + H+ [cytosol] + Phosphate [cytosol] + Phosphatidylcholine [extracellular space] | several | - | ND | -
TCE0719: 4-Aminobutanoate transport | 4-Aminobutanoate [extracellular space] ⇌ 4-Aminobutanoate [cytosol] | several | - | ND | -
TCM1286: 4-Aminobutanoate transport | 4-Aminobutanoate [cytosol] ⇌ 4-Aminobutanoate [mitochondrion] | several | - | ND | -
TCE0716: D-Lactate transport | D-Lactate [extracellular space] ⇌ D-Lactate [cytosol] | several | - | ND | -
TCM1279: D-Lactate transport | D-Lactate [cytosol] ⇌ D-Lactate [mitochondrion] | several | - | ND | -
TCE0710: 3,4-Dihydroxy-L-phenylalanine transport | 3,4-Dihydroxy-L-phenylalanine [extracellular space] ⇌ 3,4-Dihydroxy-L-phenylalanine [cytosol] | several | - | ND | -
TCE0712: 4-Hydroxyphenylacetate transport | 4-Hydroxyphenylacetate [cytosol] ⇌ 4-Hydroxyphenylacetate [extracellular space] | several | - | ND | -
TCE0713: Pyridoxamine transport | Pyridoxamine [extracellular space] ⇌ Pyridoxamine [cytosol] | several | - | ND | -
TCE0670: (S)-3-Hydroxybutanoate transport | (S)-3-Hydroxybutanoate [extracellular space] ⇌ (S)-3-Hydroxybutanoate [cytosol] | several | - | ND | -
TCM0224: (S)-3-Hydroxybutanoate transport | (S)-3-Hydroxybutanoate [cytosol] ⇌ (S)-3-Hydroxybutanoate [mitochondrion] | several | - | ND | -
TCE5019: Na+/K+ exchanging ATPase | ATP [cytosol] + H2O [cytosol] + 2 potassium [extracellular space] + 3 Sodium [cytosol] → ADP [cytosol] + H+ [cytosol] + Phosphate [cytosol] + 2 potassium [cytosol] + 3 Sodium [extracellular space] | several | - | (eat-6 or catp-4 or catp-3 or catp-2 or catp-1) and (nkb-1 or nkb-2 or nkb-3) | -
TCE0750: potassium and Sodium and D-Aspartate transport | potassium [cytosol] + 3 Sodium [extracellular space] + D-Aspartate [extracellular space] → D-Aspartate [cytosol] + potassium [extracellular space] + 3 Sodium [cytosol] | several | - | ND | -
TCE1143: potassium transport | potassium [extracellular space] ⇌ potassium [cytosol] | several | - | ND | -
TCE5501: chloride uptake with hydroxide exchange | 2 Chloride [extracellular space] + hydroxide ion [cytosol] → 2 Chloride [cytosol] + hydroxide ion [extracellular space] | several | - | ND | -
TCE0611: Sulfate and Chloride transport | Chloride [cytosol] + 2 Sulfate [extracellular space] → 2 Sulfate [cytosol] + Chloride [extracellular space] | several | - | ND | -
TCE0602: Bicarbonate and Chloride transport | Bicarbonate [extracellular space] + Chloride [cytosol] ⇌ Bicarbonate [cytosol] + Chloride [extracellular space] | several | - | ND | -
TCE0342: Bicarbonate and Chloride transport | 2 Bicarbonate [cytosol] + Chloride [extracellular space] → 2 Bicarbonate [extracellular space] + Chloride [cytosol] | several | - | ND | -
TCE0658: Bilirubin beta-diglucuronide and Bicarbonate transport | Bicarbonate [cytosol] + Bilirubin beta-diglucuronide [extracellular space] ⇌ Bicarbonate [extracellular space] + Bilirubin beta-diglucuronide [cytosol] | several | - | ND | -
TCE0729: Bicarbonate and Prostaglandin D2 transport | Bicarbonate [cytosol] + Prostaglandin D2 [extracellular space] ⇌ Prostaglandin D2 [cytosol] + Bicarbonate [extracellular space] | several | - | ND | -
TCE0785: Bicarbonate and Cholate transport | Bicarbonate [cytosol] + Cholate [extracellular space] ⇌ Cholate [cytosol] + Bicarbonate [extracellular space] | several | - | ND | -
TCE0707: Cholate transport | ATP [cytosol] + H2O [cytosol] + Cholate [cytosol] → ADP [cytosol] + H+ [cytosol] + Phosphate [cytosol] + Cholate [extracellular space] | several | - | ND | -
TCE0399: Sodium and Cholate transport | 2 Sodium [extracellular space] + Cholate [extracellular space] → Cholate [cytosol] + 2 Sodium [cytosol] | several | - | ND | -
TCE0536: Bicarbonate and Bilirubin transport | Bicarbonate [cytosol] + Bilirubin [extracellular space] ⇌ Bicarbonate [extracellular space] + Bilirubin [cytosol] | several | - | ND | -
TCE0457: Bicarbonate and Chloride transport | Bicarbonate [cytosol] + 2 Chloride [extracellular space] → Bicarbonate [extracellular space] + 2 Chloride [cytosol] | several | - | ND | -
TCE0459: Iodide and Chloride transport | 2 Iodide [cytosol] + Chloride [extracellular space] → Chloride [cytosol] + 2 Iodide [extracellular space] | several | - | ND | -
TCE5502: iodide transport | Iodide [extracellular space] ⇌ Iodide [cytosol] | several | - | ND | -
TCM5058: 2-Oxobutanoate transport (mitochondria/cytosol) | 2-Oxobutanoate [mitochondrion] → 2-Oxobutanoate [cytosol] | several | - | ND | -
TCM5059: 2-Oxobutanoate transport (cytosol/mitochondria) | 2-Oxobutanoate [cytosol] → 2-Oxobutanoate [mitochondrion] | several | - | ND | -
TCE5086: cholesterol uptake | Cholesterol [extracellular space] → Cholesterol [cytosol] | several | - | chup-1 | -
TCM0151: Cholesterol transport | Cholesterol [cytosol] ⇌ Cholesterol [mitochondrion] | several | - | ND | -
TCE0384: Cholesterol transport | ATP [cytosol] + H2O [cytosol] + Cholesterol [cytosol] → ADP [cytosol] + H+ [cytosol] + Phosphate [cytosol] + Cholesterol [extracellular space] | several | - | ND | -